Amino sugar and nucleotide sugar metabolism in Gardnerella vaginalis
Subsystem of 2702.445 (emmamglass/bacterialvaginosis_interactions), a genome-scale metabolic model of Gardnerella vaginalis. It holds 12 reactions and 11 genes.
The model file names no subsystems; reactions are grouped by the subsystem or pathway that their identifiers have in BiGG, VMH, KEGG or MetaCyc, so a group may be only a fragment of its pathway.
Gene identifiers with a prefix, such as acel:acsn021_26320, appear to be sequence matches in KEGG and can belong to other species.

1. chitobiose N-acetylglucosaminohydrolase, EC 3.2.1.52
   Chitobiose + H2O <=> 2 N-Acetyl-beta-D-glucosamine  (cytosol)
   Genes: acel:acsn021_26320 or gdj:Gdia_1396

2. N-Acetyl-D-glucosamine 6-phosphate 2-epimerase, EC 5.1.3.9
   N-Acetyl-D-glucosamine 6-phosphate <=> N-Acetylmannosamine 6-phosphate  (cytosol)
   Genes: gvg:HMPREF0421_20175

3. Udp-4-Deoxy-4-Formamido-L-Arabinose:Undecaprenyl-Phosphate 4-Deoxy-4-Formamido-L-Arabinosyltransferase, EC 2.4.2.-, 2.7.8.30
   Undecaprenylphosphate + UDP-L-Ara4FN + H+ <=> Undecaprenyl phosphate alpha-L-Ara4FN + UDP  (cytosol)
   Genes: pmai:CF386_11325

4. UDP-N-acetylmuramate:NADP+ oxidoreductase, EC 1.1.1.158, 1.3.1.98
   NADP + UDP-MurNAc <=> UDP-N-acetylglucosamine enolpyruvate + NADPH + H+  (cytosol)
   Genes: gvg:HMPREF0421_21297

5. UDP-N-acetylmuramate:NADP+ oxidoreductase, EC 1.1.1.158, 1.3.1.98
   UDP-MurNAc + NAD <=> NADH + H+ + UDP-N-acetylglucosamine enolpyruvate  (cytosol)
   Genes: gvg:HMPREF0421_21297

6. N-Acetyl-D-glucosamine-6-phosphate amidohydrolase, EC 3.5.1.25
   H2O + N-Acetyl-D-glucosamine 6-phosphate <=> Acetate + D-Glucosamine phosphate  (cytosol)
   Genes: gvh:HMPREF9231_0061

7. D-Glucosamine-6-Phosphate Aminohydrolase (Ketol Isomerizing), EC 3.5.99.6
   D-Glucosamine phosphate + H2O <=> 6-O-phosphonato-beta-D-fructofuranose + NH3  (cytosol)
   Genes: gvh:HMPREF9231_0060

8. Phosphoglucosamine Mutase, EC 5.4.2.10
   D-Glucosamine phosphate <=> D-Glucosamine1-phosphate  (cytosol)
   Genes: gvg:HMPREF0421_20430

9. Glucosamine-1-Phosphate N-Acetyltransferase, EC 2.3.1.157
   D-Glucosamine1-phosphate + Acetyl-CoA => CoA + H+ + N-Acetyl-D-glucosamine1-phosphate  (cytosol)
   Genes: gvh:HMPREF9231_0599

10. Udp-N-Acetylglucosamine Diphosphorylase, EC 2.7.7.23
   UTP + N-Acetyl-D-glucosamine1-phosphate <=> PPi + UDP-N-acetylglucosamine  (cytosol)
   Genes: gvh:HMPREF9231_0599

11. Phosphoenolpyruvate:Udp-N-Acetyl-D-Glucosamine 1-Carboxyvinyl-Transferase, EC 2.5.1.7
   UDP-N-acetylglucosamine + Phosphoenolpyruvate => UDP-N-acetylglucosamine enolpyruvate + Phosphate  (cytosol)
   Genes: bcv:Bcav_3260 or gvh:HMPREF9231_1225

12. UDP-N-acetyl-D-glucosamine 2-epimerase, EC 5.1.3.14
   UDP-N-acetylglucosamine <=> UDP-N-acetyl-D-mannosamine  (cytosol)

Genes: gvh:HMPREF9231_0060, acel:acsn021_26320, gdj:Gdia_1396, gvg:HMPREF0421_20175, pmai:CF386_11325, gvg:HMPREF0421_21297, gvh:HMPREF9231_0599, bcv:Bcav_3260, gvh:HMPREF9231_1225, gvh:HMPREF9231_0061, gvg:HMPREF0421_20430